Histidine metabolism in Lactobacillus taiwanensis
Subsystem of Lactobacillus taiwanensis strain 601a (Tjmoutinho/Lactobacillus), a genome-scale metabolic model of Lactobacillus taiwanensis. It holds 4 reactions and 4 genes.
The model file names no subsystems; reactions are grouped by the subsystem or pathway that their identifiers have in BiGG, VMH, KEGG or MetaCyc, so a group may be only a fragment of its pathway.

1. beta-Alanyl-N(pai)-methyl-L-histidine hydrolase, EC 3.4.13.20, 3.4.13.5
   H2O + Anserine ⇌ beta-Alanine + 1-Methylhistidine  (cytosol)
   Genes: 508451_._10_._peg_._295

2. N-Formyl-L-aspartate amidohydrolase, EC 3.5.1.15, 3.5.1.8
   H2O + N-Formyl-L-aspartate ⇌ L-Aspartate + Formate  (cytosol)
   Genes: 508451_._10_._peg_._479

3. L-histidine carboxy-lyase (histamine-forming), EC 4.1.1.22, 4.1.1.28
   H+ + L-Histidine ⇌ CO2 + Histamine  (cytosol)
   Genes: 508451_._10_._peg_._478

4. 5-Formiminotetrahydrofolate:L-glutamate N-formiminotransferase, EC 2.1.2.5
   L-Glutamate + 5-Formiminotetrahydrofolate ⇌ Tetrahydrofolate + N-Formimino-L-glutamate  (cytosol)
   Genes: 508451_._10_._peg_._1783

Genes: 508451_._10_._peg_._295, 508451_._10_._peg_._479, 508451_._10_._peg_._478, 508451_._10_._peg_._1783